E_limosum (behzadk/ParaGEM): Transport, extracellular
Organism: an organism or community that the file does not name
33 reactions and 25 genes.
The model file names no subsystems; reactions are grouped by the subsystem or pathway that their identifiers have in BiGG, VMH, KEGG or MetaCyc, so a group may be only a fragment of its pathway.

1. Acetoacetate transport via proton symport (ACACt2)
   Acetoacetate [extracellular space] + H+ [extracellular space] <-> Acetoacetate [cytosol] + H+ [cytosol]

2. Acetaldehyde reversible transport (ACALDt)
   Acetaldehyde [extracellular space] <-> Acetaldehyde [cytosol]
   Genes: none (spontaneous)

3. 2 oxoglutarate reversible transport via symport (AKGt2r)
   2-Oxoglutarate [extracellular space] + H+ [extracellular space] <-> 2-Oxoglutarate [cytosol] + H+ [cytosol]
   Genes: DSM20543_02286

4. L alanine reversible transport via proton symport (ALAt2r)
   L-Alanine [extracellular space] + H+ [extracellular space] <-> L-Alanine [cytosol] + H+ [cytosol]
   Genes: DSM20543_00345 or DSM20543_00678 or DSM20543_01852

5. Alanine-Sodium symporter (ALAt4)
   L-Alanine [extracellular space] + Sodium [extracellular space] -> L-Alanine [cytosol] + Sodium [cytosol]
   Genes: DSM20543_00345 or DSM20543_02923

6. D arabinose reversible transport (ARAB_Dt)
   D Arabinose [extracellular space] <-> D Arabinose [cytosol]

7. Benzoate transport (diffusion) (BZt)
   Benzoate [extracellular space] <-> Benzoate [cytosol]
   Genes: none (spontaneous)

8. Lysine/Cadaverine antiporter (CADVt)
   1,5-Diaminopentane [cytosol] + H+ [extracellular space] + L-Lysine [extracellular space] -> H+ [cytosol] + L-Lysine [cytosol] + 1,5-Diaminopentane [extracellular space]

9. Choline transport via proton symport (CHLt2)
   Choline [extracellular space] + H+ [extracellular space] <-> Choline [cytosol] + H+ [cytosol]
   Genes: DSM20543_00911 or DSM20543_00912 or DSM20543_00913

10. CO2 transporter via diffusion (CO2t)
   CO2 [extracellular space] <-> CO2 [cytosol]
   Genes: none (spontaneous)

11. Carnitine/butyrobetaine antiporter (CRNt7)
   Gamma-butyrobetaine [cytosol] + L-Carnitine [extracellular space] -> L-Carnitine [cytosol] + Gamma-butyrobetaine [extracellular space]
   Genes: DSM20543_00440

12. D lactate transport via proton symport (D_LACt2)
   H+ [extracellular space] + D-Lactate [extracellular space] <-> H+ [cytosol] + D-Lactate [cytosol]
   Genes: DSM20543_01221

13. Deoxyribose transport via ABC system (DRIBabc)
   ATP [cytosol] + H2O [cytosol] + Deoxyribose [extracellular space] -> ADP [cytosol] + H+ [cytosol] + Phosphate [cytosol] + Deoxyribose [cytosol]

14. Glyceraldehyde facilitated diffusion (GLYALDt)
   D-Glyceraldehyde [extracellular space] <-> D-Glyceraldehyde [cytosol]
   Genes: DSM20543_01318

15. Glycolate transport via proton symport, reversible (GLYCLTt2r)
   Glycolate [extracellular space] + H+ [extracellular space] <-> Glycolate [cytosol] + H+ [cytosol]

16. Glycerol transport via channel (GLYCt)
   Glycerol [cytosol] <-> Glycerol [extracellular space]
   Genes: DSM20543_01318

17. Glycine reversible transport via proton symport (GLYt2r)
   Glycine [extracellular space] + H+ [extracellular space] <-> Glycine [cytosol] + H+ [cytosol]
   Genes: DSM20543_00345 or DSM20543_00911

18. Guanine reversible transport via proton symport (GUAt2r)
   Guanine [extracellular space] + H+ [extracellular space] -> Guanine [cytosol] + H+ [cytosol]
   Genes: DSM20543_03192

19. H2O transport via diffusion (H2Ot)
   H2O [extracellular space] <-> H2O [cytosol]
   Genes: none (spontaneous)

20. H2St
   Hydrogen sulfide [extracellular space] <-> Hydrogen sulfide [cytosol]
   Genes: none (spontaneous)

21. Hypoxanthine reversible transport via proton symport (HXANt2r)
   H+ [extracellular space] + Hypoxanthine [extracellular space] -> H+ [cytosol] + Hypoxanthine [cytosol]
   Genes: DSM20543_03192

22. Potassium reversible transport  via proton symport (Kt2r)
   H+ [extracellular space] + Potassium [extracellular space] -> H+ [cytosol] + Potassium [cytosol]
   Genes: DSM20543_00120 or DSM20543_04102 or (DSM20543_00119 and DSM20543_00120)

23. Melibiose transport in via symport (MELIBt2)
   H+ [extracellular space] + Melibiose [extracellular space] -> H+ [cytosol] + Melibiose [cytosol]
   Genes: DSM20543_03182

24. Sodium proton antiporter  HNA is 11 (NAt3_1)
   Sodium [cytosol] + H+ [extracellular space] -> H+ [cytosol] + Sodium [extracellular space]
   Genes: DSM20543_02296

25. Ammonia reversible transport (NH4t)
   Ammonium [extracellular space] <-> Ammonium [cytosol]
   Genes: DSM20543_00382 or DSM20543_00466 or DSM20543_02280 (can also be spontaneous)

26. NO transport (diffusion) (NOt)
   Nitric oxide [extracellular space] <-> Nitric oxide [cytosol]

27. Phosphate reversible transport via symport (PIt2r)
   H+ [extracellular space] + Phosphate [extracellular space] <-> H+ [cytosol] + Phosphate [cytosol]
   Genes: DSM20543_03503

28. L proline reversible transport via proton symport (PROt2r)
   H+ [extracellular space] + L-Proline [extracellular space] <-> H+ [cytosol] + L-Proline [cytosol]
   Genes: DSM20543_01703 or DSM20543_04087

29. Na+/Proline-L symporter (PROt4)
   Sodium [extracellular space] + L-Proline [extracellular space] -> Sodium [cytosol] + L-Proline [cytosol]
   Genes: DSM20543_01703

30. Putrescine/ornithine antiporter (PTRCORNt7)
   Ornithine [cytosol] + Putrescine [extracellular space] <-> Putrescine [cytosol] + Ornithine [extracellular space]
   Genes: DSM20543_02597

31. Urea transport via facilitate diffusion (UREAt)
   Urea [extracellular space] <-> Urea [cytosol]
   Genes: DSM20543_01318

32. Citrate transport via succinate antiport (CITt7)
   Succinate [cytosol] + Citrate [extracellular space] -> Citrate [cytosol] + Succinate [extracellular space]
   Genes: DSM20543_02807

33. Succinate transport via proton symport (SUCCt2r)
   H+ [extracellular space] + Succinate [extracellular space] <-> H+ [cytosol] + Succinate [cytosol]
   Genes: DSM20543_02286